Transport, extracellular in Streptococcus agalactiae FSL S3 137 (part 3 of 3)
Subsystem of AGORA2 Streptococcus agalactiae FSL S3 137, a genome-scale metabolic model of Streptococcus agalactiae FSL S3 137, version 2.01. It holds 463 reactions and 132 genes.

304. Transport of Ammonium ion, EC 3.2.1.18
   Ammonium [extracellular space] ⇌ Ammonium [cytosol]

305. Glucuronate transport in via proton symport Nisoldipine (M5) Glucuronide
   H+ [extracellular space] + Nisoldipine (M5) Glucuronide [extracellular space] → H+ [cytosol] + Nisoldipine (M5) Glucuronide [cytosol]

306. beta-glucuronidase reaction product export Nisoldipine (M5)
   Nisoldipine (M5) [cytosol] → Nisoldipine (M5) [extracellular space]

307. Glucuronate transport in via proton symport Norverapamil Glucuronide
   H+ [extracellular space] + Norverapamil Glucuronide [extracellular space] → H+ [cytosol] + Norverapamil Glucuronide [cytosol]

308. beta-glucuronidase reaction product export Norverapamil
   Norverapamil [cytosol] → Norverapamil [extracellular space]

309. Glucuronate transport in via proton symport N-Hydroxylated Phenacetin Glucuronide
   N-Hydroxylated Phenacetin Glucuronide [extracellular space] + H+ [extracellular space] → N-Hydroxylated Phenacetin Glucuronide [cytosol] + H+ [cytosol]

310. beta-glucuronidase reaction product export N-Hydroxylated Phenacetin
   N-Hydroxylated Phenacetin [cytosol] → N-Hydroxylated Phenacetin [extracellular space]

311. O2 transport in via diffusion
   O2 [extracellular space] → O2 [cytosol]

312. Glucuronate transport in via proton symport O-Desmethylepigalantamine Glucuronide
   H+ [extracellular space] + O-Desmethylepigalantamine Glucuronide [extracellular space] → H+ [cytosol] + O-Desmethylepigalantamine Glucuronide [cytosol]

313. beta-glucuronidase reaction product export O-Desmethylepigalantamine
   O-Desmethylepigalantamine [cytosol] → O-Desmethylepigalantamine [extracellular space]

314. Glucuronate transport in via proton symport O-Desmethylgalantamine Glucuronide
   H+ [extracellular space] + O-Desmethylgalantamine Glucuronide [extracellular space] → H+ [cytosol] + O-Desmethylgalantamine Glucuronide [cytosol]

315. beta-glucuronidase reaction product export O-Desmethylgalantamine
   O-Desmethylgalantamine [cytosol] → O-Desmethylgalantamine [extracellular space]

316. Glucuronate transport in via proton symport Etravarine Monohydroxylated Glucuronide (M7)
   H+ [extracellular space] + Etravarine Monohydroxylated Glucuronide (M7) [extracellular space] → H+ [cytosol] + Etravarine Monohydroxylated Glucuronide (M7) [cytosol]

317. beta-glucuronidase reaction product export Etravarine Monohydroxylated (M1  M2  M3)
   Etravarine Monohydroxylated (M1, M2, M3) [cytosol] → Etravarine Monohydroxylated (M1, M2, M3) [extracellular space]

318. Glucuronate transport in via proton symport Phenobarbital O-Glucuronide
   H+ [extracellular space] + Phenobarbital O-Glucuronide [extracellular space] → H+ [cytosol] + Phenobarbital O-Glucuronide [cytosol]

319. beta-glucuronidase reaction product export P-Hydroxyphenobarbital
   P-Hydroxyphenobarbital [cytosol] → P-Hydroxyphenobarbital [extracellular space]

320. L-phenylalanine reversible transport via proton symport
   H+ [extracellular space] + L-phenylalanine [extracellular space] ⇌ H+ [cytosol] + L-phenylalanine [cytosol]

321. Glucuronate transport in via proton symport 3-(3-Hydroxyphenyl)Propionate Glucuronide
   H+ [extracellular space] + 3-(3-Hydroxyphenyl)Propionate Glucuronide [extracellular space] → H+ [cytosol] + 3-(3-Hydroxyphenyl)Propionate Glucuronide [cytosol]

322. beta-glucuronidase reaction product export 3-(3-hydroxyphenyl)propionate
   p-hydroxyphenylpropionic acid [cytosol] → p-hydroxyphenylpropionic acid [extracellular space]

323. Glucuronate transport in via proton symport Phenacetin Glucuronide
   H+ [extracellular space] + Phenacetin Glucuronide [extracellular space] → H+ [cytosol] + Phenacetin Glucuronide [cytosol]

324. phosphate transport via ABC system, EC 3.6.3.27
   ATP [cytosol] + H2O [cytosol] + phosphate [extracellular space] → ADP [cytosol] + H+ [cytosol] + 2 phosphate [cytosol]
   Genes: (SAG0043_RS119695 or SAG0043_RS119700 or SAG0043_RS114845) and (SAG0043_RS119705 or SAG0043_RS114850) and (SAG0043_RS114860 or SAG0043_RS119715) and (SAG0043_RS114855 or SAG0043_RS119710)

325. Pantothenate transport via ECF transporter
   ATP [cytosol] + H2O [cytosol] + (R)-Pantothenate [extracellular space] → ADP [cytosol] + H+ [cytosol] + phosphate [cytosol] + (R)-Pantothenate [cytosol]

326. Glucuronate transport in via proton symport Probenecid Acyl Beta-D-Glucuronide
   H+ [extracellular space] + Probenecid Acyl Beta-D-Glucuronide [extracellular space] → H+ [cytosol] + Probenecid Acyl Beta-D-Glucuronide [cytosol]

327. beta-glucuronidase reaction product export Probenecid
   Probenecid [cytosol] → Probenecid [extracellular space]

328. Glucuronate transport in via proton symport Prontosil Glucuronide
   H+ [extracellular space] + Prontosil Glucuronide [extracellular space] → H+ [cytosol] + Prontosil Glucuronide [cytosol]

329. beta-glucuronidase reaction product export Prontosil
   Prontosil [cytosol] → Prontosil [extracellular space]

330. Glucuronate transport in via proton symport Propranolol Glucuronide
   H+ [extracellular space] + Propranolol Glucuronide [extracellular space] → H+ [cytosol] + Propranolol Glucuronide [cytosol]

331. beta-glucuronidase reaction product export Propranolol
   Propranolol [cytosol] → Propranolol [extracellular space]

332. L-proline transport via ABC system
   ATP [cytosol] + H2O [cytosol] + L-proline [extracellular space] → ADP [cytosol] + H+ [cytosol] + phosphate [cytosol] + L-proline [cytosol]
   Genes: SAG0043_RS115470 or SAG0043_RS0110680

333. Glucuronate transport in via proton symport Paroxetine Mii Glucuronide
   H+ [extracellular space] + Paroxetine Mii Glucuronide [extracellular space] → H+ [cytosol] + Paroxetine Mii Glucuronide [cytosol]

334. beta-glucuronidase reaction product export Paroxetine Mii
   Paroxetine Mii [cytosol] → Paroxetine Mii [extracellular space]

335. Glucuronate transport in via proton symport Paroxetine Mi Glucuronide
   H+ [extracellular space] + Paroxetine Mi Glucuronide [extracellular space] → H+ [cytosol] + Paroxetine Mi Glucuronide [cytosol]

336. beta-glucuronidase reaction product export Paroxetine Mi
   Paroxetine Mi [cytosol] → Paroxetine Mi [extracellular space]

337. Putrescine-ABC transport, EC 3.6.3.31
   ATP [cytosol] + H2O [cytosol] + Putrescine [extracellular space] → ADP [cytosol] + H+ [cytosol] + phosphate [cytosol] + Putrescine [cytosol]
   Genes: unknown genes and SAG0043_RS120230 and unknown gene and SAG0043_RS120240 and SAG0043_RS120245 and SAG0043_RS120235

338. Glucuronate transport in via proton symport pitavastatin-glucuronide
   H+ [extracellular space] + pitavastatin-glucuronide [extracellular space] → H+ [cytosol] + pitavastatin-glucuronide [cytosol]

339. beta-glucuronidase reaction product export pitavastatin
   pitavastatin [cytosol] → pitavastatin [extracellular space]

340. Glucuronate transport in via proton symport pravastatin glucuronide
   H+ [extracellular space] + pravastatin glucuronide [extracellular space] → H+ [cytosol] + pravastatin glucuronide [cytosol]

341. beta-glucuronidase reaction product export pravastatin
   pravastatin [cytosol] → pravastatin [extracellular space]

342. Pyridoxine transport via ECF transporter
   ATP [cytosol] + H2O [cytosol] + Pyridoxine [extracellular space] → ADP [cytosol] + H+ [cytosol] + phosphate [cytosol] + Pyridoxine [cytosol]
   Genes: 1154801.3.1620_18.peg

343. Ubiquinone-8 uptake via ABC transporter
   ATP [cytosol] + H2O [cytosol] + Ubiquinone-8 [extracellular space] → ADP [cytosol] + H+ [cytosol] + phosphate [cytosol] + Ubiquinone-8 [cytosol]

344. Glucuronate transport in via proton symport Lactam N-Glucuronide Of R406
   H+ [extracellular space] + Lactam N-Glucuronide Of R406 [extracellular space] → H+ [cytosol] + Lactam N-Glucuronide Of R406 [cytosol]

345. beta-glucuronidase reaction product export R406
   R406 [cytosol] → R406 [extracellular space]

346. Glucuronate transport in via proton symport Glucuronide R529
   H+ [extracellular space] + Glucuronide R529 [extracellular space] → H+ [cytosol] + Glucuronide R529 [cytosol]

347. beta-glucuronidase reaction product export R529
   R529 [cytosol] → R529 [extracellular space]

348. beta-glucuronidase reaction product export regorafenib
   Regorafenib [cytosol] → Regorafenib [extracellular space]

349. Glucuronate transport in via proton symport Repaglinide Acyl-Beta-D-Glucuronide
   H+ [extracellular space] + Repaglinide Acyl-Beta-D-Glucuronide [extracellular space] → H+ [cytosol] + Repaglinide Acyl-Beta-D-Glucuronide [cytosol]

350. beta-glucuronidase reaction product export Repaglinide
   Repaglinide [cytosol] → Repaglinide [extracellular space]

351. riboflavin transport in via proton symport reversible
   H+ [extracellular space] + Riboflavin [extracellular space] ⇌ H+ [cytosol] + Riboflavin [cytosol]
   Genes: SAG0043_RS118995

352. Glucuronate transport in via proton symport SKF 104557 Carbamyl Glucuronide
   H+ [extracellular space] + SKF 104557 Carbamyl Glucuronide [extracellular space] → H+ [cytosol] + SKF 104557 Carbamyl Glucuronide [cytosol]

353. beta-glucuronidase reaction product export SKF 104557  (N-Despropyl Ropinirole)
   SKF 104557 (N-Despropyl Ropinirole) [cytosol] → SKF 104557 (N-Despropyl Ropinirole) [extracellular space]

354. Glucuronate transport in via proton symport SKF 96990 Glucuronide
   H+ [extracellular space] + SKF 96990 Glucuronide [extracellular space] → H+ [cytosol] + SKF 96990 Glucuronide [cytosol]

355. beta-glucuronidase reaction product export SKF 96990
   SKF 96990 [cytosol] → SKF 96990 [extracellular space]

356. Glucuronate transport in via proton symport SKF 89124 Glucuronide
   H+ [extracellular space] + SKF 89124 Glucuronide [extracellular space] → H+ [cytosol] + SKF 89124 Glucuronide [cytosol]

357. beta-glucuronidase reaction product export Hydroxy Ropinirole
   Hydroxy Ropinirole [cytosol] → Hydroxy Ropinirole [extracellular space]

358. Glucuronate transport in via proton symport rosuvastatin-glucuronide
   H+ [extracellular space] + rosuvastatin-glucuronide [extracellular space] → H+ [cytosol] + rosuvastatin-glucuronide [cytosol]

359. beta-glucuronidase reaction product export rosuvastatin
   rosuvastatin [cytosol] → rosuvastatin [extracellular space]

360. Glucuronate transport in via proton symport R-6-Hydroxywarfarin Glucuronate
   R-6-Hydroxywarfarin Glucuronate [extracellular space] + H+ [extracellular space] → R-6-Hydroxywarfarin Glucuronate [cytosol] + H+ [cytosol]

361. beta-glucuronidase reaction product export R-6-Hydroxywarfarin
   R-6-Hydroxywarfarin [cytosol] → R-6-Hydroxywarfarin [extracellular space]

362. Glucuronate transport in via proton symport R-7-Hydroxy Warfarin Glucuronate
   R-7-Hydroxy Warfarin Glucuronate [extracellular space] + H+ [extracellular space] → R-7-Hydroxy Warfarin Glucuronate [cytosol] + H+ [cytosol]

363. beta-glucuronidase reaction product export R-7-Hydroxywarfarin
   R-7-Hydroxywarfarin [cytosol] → R-7-Hydroxywarfarin [extracellular space]

364. Glucuronate transport in via proton symport R-8-Hydroxywarfarin Glucuronate
   R-8-Hydroxywarfarin Glucuronate [extracellular space] + H+ [extracellular space] → R-8-Hydroxywarfarin Glucuronate [cytosol] + H+ [cytosol]

365. beta-glucuronidase reaction product export R-8-Hydroxywarfarin
   R-8-Hydroxywarfarin [cytosol] → R-8-Hydroxywarfarin [extracellular space]

366. salicin transport via PEP:Pyr PTS
   Phosphoenolpyruvate [cytosol] + Salicin [extracellular space] → Pyruvate [cytosol] + Salicin 6-phosphate [cytosol]
   Genes: (SAG0043_RS116855 or SAG0043_RS111825) and (SAG0043_RS111825 or SAG0043_RS116855) and SAG0043_RS116705 and (SAG0043_RS111825 or SAG0043_RS116855) and unknown gene

367. D sorbitol transport via PEPPyr PTS
   Phosphoenolpyruvate [cytosol] + D-glucitol [extracellular space] → Pyruvate [cytosol] + D-Sorbitol 6-phosphate [cytosol]
   Genes: SAG0043_RS116705 and unknown genes

368. beta-glucuronidase reaction product export Sb-611855 (Intermediate Of M3)
   Sb-611855 (Intermediate Of M3) [cytosol] → Sb-611855 (Intermediate Of M3) [extracellular space]

369. beta-glucuronidase reaction product export Sb_Y (Intermediate Of M4)
   Sb_Y (Intermediate Of M4) [cytosol] → Sb_Y (Intermediate Of M4) [extracellular space]

370. Glucuronate transport in via proton symport SCH 488128
   H+ [extracellular space] + SCH 488128 [extracellular space] → H+ [cytosol] + SCH 488128 [cytosol]

371. Glucuronate transport in via proton symport SCH 57871 Glucuronide
   H+ [extracellular space] + SCH 57871 Glucuronide [extracellular space] → H+ [cytosol] + SCH 57871 Glucuronide [cytosol]

372. beta-glucuronidase reaction product export SCH 57871
   SCH 57871 [cytosol] → SCH 57871 [extracellular space]

373. L-serine reversible transport via proton symport
   H+ [extracellular space] + L-serine [extracellular space] ⇌ H+ [cytosol] + L-serine [cytosol]

374. Glucuronate transport in via proton symport Nw 1689 Acyl Glucuronide
   H+ [extracellular space] + Nw 1689 Acyl Glucuronide [extracellular space] → H+ [cytosol] + Nw 1689 Acyl Glucuronide [cytosol]

375. beta-glucuronidase reaction product export Nw 1689 (N-Dealkylated Safinamide)
   Nw 1689 (N-Dealkylated Safinamide) [cytosol] → Nw 1689 (N-Dealkylated Safinamide) [extracellular space]

376. Glucuronate transport in via proton symport Sulfathiazole Glucuronide
   H+ [extracellular space] + Sulfathiazole Glucuronide [extracellular space] → H+ [cytosol] + Sulfathiazole Glucuronide [cytosol]

377. beta-glucuronidase reaction product export Sulfathiazole
   Sulfathiazole [cytosol] → Sulfathiazole [extracellular space]

378. Glucuronate transport in via proton symport simvastatin-acyl-glucuronide
   H+ [extracellular space] + simvastatin-acyl-glucuronide [extracellular space] → H+ [cytosol] + simvastatin-acyl-glucuronide [cytosol]

379. Glucuronate transport in via proton symport 2-Sulfamoylacetylphenol Glucuronide
   H+ [extracellular space] + 2-Sulfamoylacetylphenol Glucuronide [extracellular space] → H+ [cytosol] + 2-Sulfamoylacetylphenol Glucuronide [cytosol]

380. beta-glucuronidase reaction product export 2-Sulfamoylacetylphenol
   2-Sulfamoylacetylphenol [cytosol] → 2-Sulfamoylacetylphenol [extracellular space]

381. beta-glucuronidase reaction product export simvastatin dihydroxy acid form
   simvastatin dihydroxy acid form [cytosol] → simvastatin dihydroxy acid form [extracellular space]

382. Glucuronate transport in via proton symport SN38 glucuronide
   H+ [extracellular space] + SN38 glucuronide [extracellular space] → H+ [cytosol] + SN38 glucuronide [cytosol]

383. beta-glucuronidase reaction product export SN-38 (active metabolite of irinotecan)
   SN-38 [cytosol] → SN-38 [extracellular space]

384. sulfate transport in via proton symport
   H+ [extracellular space] + sulfate [extracellular space] ⇌ H+ [cytosol] + sulfate [cytosol]

385. spermidine transport via ABC system, EC 3.6.3.31
   ATP [cytosol] + H2O [cytosol] + Spermidine [extracellular space] → ADP [cytosol] + H+ [cytosol] + phosphate [cytosol] + Spermidine [cytosol]
   Genes: unknown genes and SAG0043_RS120230 and SAG0043_RS120240 and SAG0043_RS120245 and SAG0043_RS120235 and unknown gene

386. Glucuronate transport in via proton symport Sulfinpyrazone Glucuronide
   H+ [extracellular space] + Sulfinpyrazone Glucuronide [extracellular space] → H+ [cytosol] + Sulfinpyrazone Glucuronide [cytosol]

387. Glucuronate transport in via proton symport Sulfinpyrazone Sulfone Glucuronide
   H+ [extracellular space] + Sulfinpyrazone Sulfone Glucuronide [extracellular space] → H+ [cytosol] + Sulfinpyrazone Sulfone Glucuronide [cytosol]

388. beta-glucuronidase reaction product export Sulfinpyrazone Sulfone
   Sulfinpyrazone Sulfone [cytosol] → Sulfinpyrazone Sulfone [extracellular space]

389. beta-glucuronidase reaction product export Sulfinpyrazone
   Sulfinpyrazone [cytosol] → Sulfinpyrazone [extracellular space]

390. Glucuronate transport in via proton symport Sitagliptin M3 (Ether Glucuronide Conjugate Of A Hydroxylated Derivative)
   H+ [extracellular space] + Sitagliptin M3 (Ether Glucuronide Conjugate Of A Hydroxylated Derivative) [extracellular space] → H+ [cytosol] + Sitagliptin M3 (Ether Glucuronide Conjugate Of A Hydroxylated Derivative) [cytosol]

391. Glucuronate transport in via proton symport Sitagliptin M4 (N-Carbomyl Glucuronide Conjugate)
   H+ [extracellular space] + Sitagliptin M4 (N-Carbomyl Glucuronide Conjugate) [extracellular space] → H+ [cytosol] + Sitagliptin M4 (N-Carbomyl Glucuronide Conjugate) [cytosol]

392. beta-glucuronidase reaction product export Sitagliptin
   Sitagliptin [cytosol] → Sitagliptin [extracellular space]

393. Succinate transport via diffusion
   Succinate [cytosol] ⇌ Succinate [extracellular space]

394. sucrose transport via PEP:Pyr PTS, EC 2.7.1.69
   Phosphoenolpyruvate [cytosol] + Sucrose [extracellular space] → Pyruvate [cytosol] + Sucrose 6-phosphate [cytosol]
   Genes: unknown gene and SAG0043_RS113770 and SAG0043_RS116705 and SAG0043_RS113770

395. Glucuronate transport in via proton symport S-4-Hydroxywarfarin Glucuronate
   S-4-Hydroxywarfarin Glucuronate [extracellular space] + H+ [extracellular space] → S-4-Hydroxywarfarin Glucuronate [cytosol] + H+ [cytosol]

396. beta-glucuronidase reaction product export S-4-Hydroxywarfarin
   S-4-Hydroxywarfarin [cytosol] → S-4-Hydroxywarfarin [extracellular space]

397. Glucuronate transport in via proton symport S-6-Hydroxywarfarin Glucuronate
   S-6-Hydroxywarfarin Glucuronate [extracellular space] + H+ [extracellular space] → S-6-Hydroxywarfarin Glucuronate [cytosol] + H+ [cytosol]

398. beta-glucuronidase reaction product export S-6-Hydroxywarfarin
   S-6-Hydroxywarfarin [cytosol] → S-6-Hydroxywarfarin [extracellular space]

399. Glucuronate transport in via proton symport N-(2-Methyl-3-Chlorophenyl)-Anthranilic Acid
   H+ [extracellular space] + N-(2-Methyl-3-Chlorophenyl)-Anthranilic Acid [extracellular space] → H+ [cytosol] + N-(2-Methyl-3-Chlorophenyl)-Anthranilic Acid [cytosol]

400. Glucuronate transport in via proton symport Troglitazone Glucuronide
   H+ [extracellular space] + Troglitazone Glucuronide [extracellular space] → H+ [cytosol] + Troglitazone Glucuronide [cytosol]

401. beta-glucuronidase reaction product export Troglitazone
   Troglitazone [cytosol] → Troglitazone [extracellular space]

402. thiamine transport via ABC system
   ATP [cytosol] + H2O [cytosol] + Thiamin [extracellular space] → ADP [cytosol] + H+ [cytosol] + phosphate [cytosol] + Thiamin [cytosol]
   Genes: 1154801.3.848.peg

403. L-threonine reversible transport via proton symport
   H+ [extracellular space] + L-threonine [extracellular space] ⇌ H+ [cytosol] + L-threonine [cytosol]

404. beta-glucuronidase reaction product export thiomethyl-sulphoxide-conjugate-acetaminophen
   thiomethyl-sulphoxide-conjugate-acetaminophen [cytosol] → thiomethyl-sulphoxide-conjugate-acetaminophen [extracellular space]

405. beta-glucuronidase reaction product export Tolfenamic Acid 1A
   Tolfenamic Acid 1A [cytosol] → Tolfenamic Acid 1A [extracellular space]

406. beta-glucuronidase reaction product export Tolfenamic Acid 1B
   Tolfenamic Acid 1B [cytosol] → Tolfenamic Acid 1B [extracellular space]

407. beta-glucuronidase reaction product export Tolfenamic Acid 1X
   Tolfenamic Acid 1X [cytosol] → Tolfenamic Acid 1X [extracellular space]

408. beta-glucuronidase reaction product export Tolfenamic Acid 2A
   Tolfenamic Acid 2A [cytosol] → Tolfenamic Acid 2A [extracellular space]

409. beta-glucuronidase reaction product export Tolfenamic Acid 2
   Tolfenamic Acid 2 [cytosol] → Tolfenamic Acid 2 [extracellular space]

410. beta-glucuronidase reaction product export Tolfenamic Acid 3
   Tolfenamic Acid 3 [cytosol] → Tolfenamic Acid 3 [extracellular space]

411. beta-glucuronidase reaction product export Tolfenamic Acid 4
   Tolfenamic Acid 4 [cytosol] → Tolfenamic Acid 4 [extracellular space]

412. Glucuronate transport in via proton symport N-(2-Hydroxymethyl-3-Chlorophenyl)-Anthranilic Acid
   H+ [extracellular space] + N-(2-Hydroxymethyl-3-Chlorophenyl)-Anthranilic Acid [extracellular space] → H+ [cytosol] + N-(2-Hydroxymethyl-3-Chlorophenyl)-Anthranilic Acid [cytosol]

413. Glucuronate transport in via proton symport N-(2-Hydroxymethyl-3-Chloro-4-Hydroxyphenyl)-Anthranilic Acid
   H+ [extracellular space] + N-(2-Hydroxymethyl-3-Chloro-4-Hydroxyphenyl)-Anthranilic Acid [extracellular space] → H+ [cytosol] + N-(2-Hydroxymethyl-3-Chloro-4-Hydroxyphenyl)-Anthranilic Acid [cytosol]

414. Glucuronate transport in via proton symport N-(2-Formyl-3-Chlorophenyl) Anthranilic Acid
   H+ [extracellular space] + N-(2-Formyl-3-Chlorophenyl) Anthranilic Acid [extracellular space] → H+ [cytosol] + N-(2-Formyl-3-Chlorophenyl) Anthranilic Acid [cytosol]

415. Glucuronate transport in via proton symport Tolfenamic Acid M4A
   H+ [extracellular space] + Tolfenamic Acid M4A [extracellular space] → H+ [cytosol] + Tolfenamic Acid M4A [cytosol]

416. Glucuronate transport in via proton symport N-(2-Methyl-3- Chloro-4-Hydroxyphenyl)-Anthranilic Acid
   H+ [extracellular space] + N-(2-Methyl-3- Chloro-4-Hydroxyphenyl)-Anthranilic Acid [extracellular space] → H+ [cytosol] + N-(2-Methyl-3- Chloro-4-Hydroxyphenyl)-Anthranilic Acid [cytosol]

417. Glucuronate transport in via proton symport Tolfenamic Acid M5A
   H+ [extracellular space] + Tolfenamic Acid M5A [extracellular space] → H+ [cytosol] + Tolfenamic Acid M5A [cytosol]

418. Glucuronate transport in via proton symport Tolfenamic Acid M5B
   H+ [extracellular space] + Tolfenamic Acid M5B [extracellular space] → H+ [cytosol] + Tolfenamic Acid M5B [cytosol]

419. Glucuronate transport in via proton symport N-(2-Carboxy-3-Chlorophenyl)-Anthranilic Acid
   H+ [extracellular space] + N-(2-Carboxy-3-Chlorophenyl)-Anthranilic Acid [extracellular space] → H+ [cytosol] + N-(2-Carboxy-3-Chlorophenyl)-Anthranilic Acid [cytosol]

420. Glucuronate transport in via proton symport N-(2-Methyl-3-Chloro-4-Metoxyphenyl)-Anthranilic Acid
   H+ [extracellular space] + N-(2-Methyl-3-Chloro-4-Metoxyphenyl)-Anthranilic Acid [extracellular space] → H+ [cytosol] + N-(2-Methyl-3-Chloro-4-Metoxyphenyl)-Anthranilic Acid [cytosol]

421. beta-glucuronidase reaction product export Tolfenamic Acid
   Tolfenamic Acid [cytosol] → Tolfenamic Acid [extracellular space]

422. Glucuronate transport in via proton symport Telmisartan Glucuronide
   H+ [extracellular space] + Telmisartan Glucuronide [extracellular space] → H+ [cytosol] + Telmisartan Glucuronide [cytosol]

423. beta-glucuronidase reaction product export Telmisartan
   Telmisartan [cytosol] → Telmisartan [extracellular space]

424. beta-glucuronidase reaction product export thiomethyl-conjugate-acetaminophen
   thiomethyl-conjugate-acetaminophen [cytosol] → thiomethyl-conjugate-acetaminophen [extracellular space]

425. Glucuronate transport in via proton symport Tolcapone N-Acetyl Amino Glucuronide
   H+ [extracellular space] + Tolcapone N-Acetyl Amino Glucuronide [extracellular space] → H+ [cytosol] + Tolcapone N-Acetyl Amino Glucuronide [cytosol]

426. beta-glucuronidase reaction product export Tolcapone N-Acetyl Amino Metabolite
   Tolcapone N-Acetyl Amino Metabolite [cytosol] → Tolcapone N-Acetyl Amino Metabolite [extracellular space]

427. Glucuronate transport in via proton symport Tolcapone Amine Glucuronide
   H+ [extracellular space] + Tolcapone Amine Glucuronide [extracellular space] → H+ [cytosol] + Tolcapone Amine Glucuronide [cytosol]

428. beta-glucuronidase reaction product export Tolcapone Amine Derivative
   Tolcapone Amine Derivative [cytosol] → Tolcapone Amine Derivative [extracellular space]

429. Glucuronate transport in via proton symport Tolcapone 3-Beta-D-Glucuronide
   H+ [extracellular space] + Tolcapone 3-Beta-D-Glucuronide [extracellular space] → H+ [cytosol] + Tolcapone 3-Beta-D-Glucuronide [cytosol]

430. beta-glucuronidase reaction product export Tolcapone?è
   Tolcapone [cytosol] → Tolcapone [extracellular space]

431. beta-glucuronidase reaction product export Tempol Hydroxylamine
   Tempol Hydroxylamine [cytosol] → Tempol Hydroxylamine [extracellular space]

432. Glucuronate transport in via proton symport Tempol 1-O-Glucuronide And 4-O-Glucoside
   H+ [extracellular space] + Tempol 1-O-Glucuronide And 4-O-Glucoside [extracellular space] → H+ [cytosol] + Tempol 1-O-Glucuronide And 4-O-Glucoside [cytosol]

433. Glucuronate transport in via proton symport Tempol 4-O-Glucuronide
   H+ [extracellular space] + Tempol 4-O-Glucuronide [extracellular space] → H+ [cytosol] + Tempol 4-O-Glucuronide [cytosol]

434. beta-glucuronidase reaction product export Tempol 4-O-Glucoside
   Tempol 4-O-Glucoside [cytosol] → Tempol 4-O-Glucoside [extracellular space]

435. trehalose transport via PEP:Pyr PTS, EC 2.7.1.69
   Phosphoenolpyruvate [cytosol] + Trehalose [extracellular space] → Pyruvate [cytosol] + alpha,alpha-Trehalose 6-phosphate [cytosol]
   Genes: SAG0043_RS117530 and unknown gene and SAG0043_RS116705 and SAG0043_RS117530

436. L-tryptophan reversible transport via proton symport
   H+ [extracellular space] + L-tryptophan [extracellular space] ⇌ H+ [cytosol] + L-tryptophan [cytosol]

437. Glucuronate transport in via proton symport thiomethyl-sulphoxide-acetaminophen-glucuronide
   H+ [extracellular space] + thiomethyl-sulphoxide-acetaminophen-glucuronide [extracellular space] → H+ [cytosol] + thiomethyl-sulphoxide-acetaminophen-glucuronide [cytosol]

438. L-tyrosine reversible transport via proton symport
   H+ [extracellular space] + L-tyrosine [extracellular space] ⇌ H+ [cytosol] + L-tyrosine [cytosol]

439. uracil transport in via proton symport
   H+ [extracellular space] + uracil [extracellular space] → H+ [cytosol] + uracil [cytosol]
   Genes: SAG0043_RS120395 or WP_000174081.1

440. L-valine transport via ABC system
   ATP [cytosol] + H2O [cytosol] + L-valine [extracellular space] → ADP [cytosol] + H+ [cytosol] + phosphate [cytosol] + L-valine [cytosol]
   Genes: 1154801.3.1576_22.peg or 1154801.3.1577_23.peg or 1154801.3.1578_26.peg or 1154801.3.1579_25.peg or 1154801.3.1580_24.peg

441. L-Valine Transport via Diffusion (Extracellular to Cytosol)
   L-valine [extracellular space] ⇌ L-valine [cytosol]
   Genes: 1154801.3.1010_29.peg

442. L valine transport in via proton symport
   H+ [extracellular space] + L-valine [extracellular space] → H+ [cytosol] + L-valine [cytosol]
   Genes: SAG0043_RS111400 or SAG0043_RS113515

443. L-Valine Transport in via Sodium Symport
   Sodium [extracellular space] + L-valine [extracellular space] → Sodium [cytosol] + L-valine [cytosol]
   Genes: 1154801.3.1525_27.peg

444. xanthine transport in via proton symport
   H+ [extracellular space] + Xanthine [extracellular space] → H+ [cytosol] + Xanthine [cytosol]
   Genes: 1154801.3.154.peg

445. Major Facilitator(MFS) TCDB:2.A.1.14.6
   Chloride [extracellular space] ⇌ Chloride [cytosol]
   Genes: SAG0043_RS112310 or SAG0043_RS120600

446. Transport of 1,4-Dihydroxy-2-naphthoate, hypothetical reaction
   1,4-Dihydroxy-2-naphthoate [extracellular space] ⇌ 1,4-Dihydroxy-2-naphthoate [cytosol]

447. cadmium transport out via antiport, reversible
   Cadmium [cytosol] + H+ [extracellular space] + potassium [extracellular space] ⇌ Cadmium [extracellular space] + H+ [cytosol] + potassium [cytosol]
   Genes: SAG0043_RS120725

448. potassium transport via uniport reversible (facilitated diffusion)
   potassium [extracellular space] ⇌ potassium [cytosol]

449. potassium proton antiporter irreversible
   H+ [extracellular space] + potassium [cytosol] → H+ [cytosol] + potassium [extracellular space]
   Genes: (SAG0043_RS113300 or SAG0043_RS113485) or (SAG0043_RS113295 or SAG0043_RS113490)

450. Zinc transport out via antiport
   H+ [extracellular space] + potassium [extracellular space] + Zinc [cytosol] ⇌ H+ [cytosol] + potassium [cytosol] + Zinc [extracellular space]
   Genes: SAG0043_RS120725

451. zinc transport via ABC system, EC 3.6.3.5
   ATP [cytosol] + H2O [cytosol] + Zinc [extracellular space] → ADP [cytosol] + H+ [cytosol] + phosphate [cytosol] + Zinc [cytosol]
   Genes: SAG0043_RS117965 and unknown gene and SAG0043_RS117960

452. Copper transport via ABC system, EC 3.6.3.4
   ATP [cytosol] + Cu2+ [extracellular space] + H2O [cytosol] → ADP [cytosol] + Cu2+ [cytosol] + H+ [cytosol] + phosphate [cytosol]
   Genes: SAG0043_RS118115

453. Copper export via ATPase, EC 3.6.3, 3.6.3.4
   ATP [cytosol] + Cu2+ [cytosol] + H2O [cytosol] → ADP [cytosol] + Cu2+ [extracellular space] + H+ [cytosol] + phosphate [cytosol]
   Genes: SAG0043_RS118115

454. Glucuronate transport in via proton symport Hesperetin 3-O-Glucuronide (Aglycone Of Hesperidin)
   H+ [extracellular space] + Hesperetin 3-O-Glucuronide (Aglycone Of Hesperidin) [extracellular space] → H+ [cytosol] + Hesperetin 3-O-Glucuronide (Aglycone Of Hesperidin) [cytosol]

455. beta-glucuronidase reaction product export Hesperetin 3-O-Glucuronide (Aglycone Of Hesperidin)
   Hesperetin 3-O-Glucuronide (Aglycone Of Hesperidin) [cytosol] → Hesperetin 3-O-Glucuronide (Aglycone Of Hesperidin) [extracellular space]

456. Glucuronate transport in via proton symport Hesperetin 7-O-Glucuronide (Aglycone Of Hesperidin)
   H+ [extracellular space] + Hesperetin 7-O-Glucuronide (Aglycone Of Hesperidin) [extracellular space] → H+ [cytosol] + Hesperetin 7-O-Glucuronide (Aglycone Of Hesperidin) [cytosol]

457. beta-glucuronidase reaction product export Hesperetin 7-O-Glucuronide (Aglycone Of Hesperidin)
   Hesperetin 7-O-Glucuronide (Aglycone Of Hesperidin) [cytosol] → Hesperetin 7-O-Glucuronide (Aglycone Of Hesperidin) [extracellular space]

458. magnesium transport via ABC system, EC 3.6.3.2
   ATP [cytosol] + H2O [cytosol] + magnesium [extracellular space] → ADP [cytosol] + H+ [cytosol] + magnesium [cytosol] + phosphate [cytosol]

459. magnesium transport in/out via permease (no H+)
   magnesium [cytosol] ⇌ magnesium [extracellular space]
   Genes: (WP_000812121.1 or QOR44_RS04195) or (SAG0043_RS116365 or SAG0043_RS112755 or SAG0043_RS113840)

460. D-ribose transport out via ABC system
   ATP [cytosol] + H2O [cytosol] + D-ribose [cytosol] → ADP [cytosol] + H+ [cytosol] + phosphate [cytosol] + D-ribose [extracellular space]
   Genes: SAG0043_RS115155 and SAG0043_RS115165 and SAG0043_RS115160 and SAG0043_RS115150

461. D-ribose transport via ABC system, EC 3.6.3.17
   ATP [cytosol] + H2O [cytosol] + D-ribose [extracellular space] → ADP [cytosol] + H+ [cytosol] + phosphate [cytosol] + D-ribose [cytosol]
   Genes: SAG0043_RS115160 and SAG0043_RS115165 and SAG0043_RS115155 and SAG0043_RS115150

462. Glucuronate transport in via proton symport N-(2-Methyl-3-Chloro-5-Hydroxyphenyl)-Anthranilic Acid
   H+ [extracellular space] + N-(2-Methyl-3-Chloro-5-Hydroxyphenyl)-Anthranilic Acid [extracellular space] → H+ [cytosol] + N-(2-Methyl-3-Chloro-5-Hydroxyphenyl)-Anthranilic Acid [cytosol]

463. beta-glucuronidase reaction product export N-(2-Methyl-3-Chloro-5-Hydroxyphenyl)-Anthranilic Acid
   N-(2-Methyl-3-Chloro-5-Hydroxyphenyl)-Anthranilic Acid [cytosol] → N-(2-Methyl-3-Chloro-5-Hydroxyphenyl)-Anthranilic Acid [extracellular space]